# Metabolic pathways - Rhizobium bangladeshense (part 1 of 9)
KEGG pathway rban01100
Organism: Rhizobium bangladeshense (Prokaryotes > Bacteria > Alphaproteobacteria > Rhizobium)
Derived from the reference map by orthology, which does not show that the pathway is active here.
Only part of this genome's gene assignments is listed here.
Class: Pathway map

## Fatty acid biosynthesis, elongation (module M00083, complete in this genome)
Step 1: Acetyl-[acyl-carrier protein] + Malonyl-[acyl-carrier protein] <=> Acetoacetyl-[acp]. Acetyl-[acyl-carrier protein] + Malonyl-[acyl-carrier protein] <=> Acetoacetyl-[acp] + CO2 + Acyl-carrier protein (R04355, EC 2.3.1.179, 2.3.1.41). Catalysed by 3-oxoacyl-[acyl-carrier-protein] synthase I: fabB (J2J98_00550); 3-oxoacyl-[acyl-carrier-protein] synthase II: fabF (J2J98_07230), fabF (J2J98_10625), J2J98_12395, J2J98_12400.
Step 2: Acetoacetyl-[acp] <=> (3R)-3-Hydroxybutanoyl-[acyl-carrier protein]. (3R)-3-Hydroxybutanoyl-[acyl-carrier protein] + NADP+ <=> Acetoacetyl-[acp] + NADPH + H+ (R04533, EC 1.1.1.100). Catalysed by 3-oxoacyl-[acyl-carrier protein] reductase: J2J98_05195, J2J98_06530, fabG (J2J98_07220), J2J98_16010, J2J98_17860, J2J98_19660, J2J98_21415, J2J98_24765, J2J98_29775, J2J98_29780.
Step 3: (3R)-3-Hydroxybutanoyl-[acyl-carrier protein] <=> But-2-enoyl-[acyl-carrier protein]. (3R)-3-Hydroxybutanoyl-[acyl-carrier protein] <=> But-2-enoyl-[acyl-carrier protein] + H2O (R04428, EC 4.2.1.59). Catalysed by 3-hydroxyacyl-[acyl-carrier protein] dehydratase / trans-2-decenoyl-[acyl-carrier protein] isomerase: fabA (J2J98_00545); 3-hydroxyacyl-[acyl-carrier-protein] dehydratase: fabZ (J2J98_09950), J2J98_12405.
Step 4: But-2-enoyl-[acyl-carrier protein] <=> Butyryl-[acp]. Butyryl-[acp] + NAD+ <=> But-2-enoyl-[acyl-carrier protein] + NADH + H+ (R04429, EC 1.3.1.9). Catalysed by enoyl-[acyl-carrier protein] reductase I: fabI (J2J98_00555), fabI (J2J98_04575). Alternatively: Butyryl-[acp] + NADP+ <=> But-2-enoyl-[acyl-carrier protein] + NADPH + H+ (R04430, EC 1.3.1.10). Catalysed by enoyl-[acyl-carrier protein] reductase I: fabI.
Step 5: Butyryl-[acp] + Malonyl-[acyl-carrier protein] <=> 3-Oxohexanoyl-[acp]. Butyryl-[acp] + Malonyl-[acyl-carrier protein] <=> 3-Oxohexanoyl-[acp] + CO2 + Acyl-carrier protein (R04952, EC 2.3.1.179, 2.3.1.41). Catalysed by 3-oxoacyl-[acyl-carrier-protein] synthase I: fabB; 3-oxoacyl-[acyl-carrier-protein] synthase II: fabF, J2J98_12395, J2J98_12400.
Step 6: 3-Oxohexanoyl-[acp] <=> (3R)-3-Hydroxyhexanoyl-[acyl-carrier protein]. (3R)-3-Hydroxyhexanoyl-[acyl-carrier protein] + NADP+ <=> 3-Oxohexanoyl-[acp] + NADPH + H+ (R04953, EC 1.1.1.100). Catalysed by 3-oxoacyl-[acyl-carrier protein] reductase: J2J98_05195, J2J98_06530, fabG, J2J98_16010, J2J98_17860, J2J98_19660, J2J98_21415, J2J98_24765, J2J98_29775, J2J98_29780.
Step 7: (3R)-3-Hydroxyhexanoyl-[acyl-carrier protein] <=> trans-Hex-2-enoyl-[acp]. (3R)-3-Hydroxyhexanoyl-[acyl-carrier protein] <=> trans-Hex-2-enoyl-[acp] + H2O (R04954, EC 4.2.1.59). Catalysed by 3-hydroxyacyl-[acyl-carrier protein] dehydratase / trans-2-decenoyl-[acyl-carrier protein] isomerase: fabA; 3-hydroxyacyl-[acyl-carrier-protein] dehydratase: fabZ, J2J98_12405.
Step 8: trans-Hex-2-enoyl-[acp] <=> Hexanoyl-[acp]. Hexanoyl-[acp] + NAD+ <=> trans-Hex-2-enoyl-[acp] + NADH + H+ (R04955, EC 1.3.1.9). Catalysed by enoyl-[acyl-carrier protein] reductase I: fabI. Alternatively: Hexanoyl-[acp] + NADP+ <=> trans-Hex-2-enoyl-[acp] + NADPH + H+ (R04956, EC 1.3.1.10). Catalysed by enoyl-[acyl-carrier protein] reductase I: fabI.
Step 9: Hexanoyl-[acp] + Malonyl-[acyl-carrier protein] <=> 3-Oxooctanoyl-[acp]. Hexanoyl-[acp] + Malonyl-[acyl-carrier protein] <=> 3-Oxooctanoyl-[acp] + CO2 + Acyl-carrier protein (R04957, EC 2.3.1.179, 2.3.1.41). Catalysed by 3-oxoacyl-[acyl-carrier-protein] synthase I: fabB; 3-oxoacyl-[acyl-carrier-protein] synthase II: fabF, J2J98_12395, J2J98_12400.
Step 10: 3-Oxooctanoyl-[acp] <=> (3R)-3-Hydroxyoctanoyl-[acyl-carrier protein]. (3R)-3-Hydroxyoctanoyl-[acyl-carrier protein] + NADP+ <=> 3-Oxooctanoyl-[acp] + NADPH + H+ (R04536, EC 1.1.1.100). Catalysed by 3-oxoacyl-[acyl-carrier protein] reductase: J2J98_05195, J2J98_06530, fabG, J2J98_16010, J2J98_17860, J2J98_19660, J2J98_21415, J2J98_24765, J2J98_29775, J2J98_29780.
Step 11: (3R)-3-Hydroxyoctanoyl-[acyl-carrier protein] <=> trans-Oct-2-enoyl-[acp]. (3R)-3-Hydroxyoctanoyl-[acyl-carrier protein] <=> trans-Oct-2-enoyl-[acp] + H2O (R04537, EC 4.2.1.59). Catalysed by 3-hydroxyacyl-[acyl-carrier protein] dehydratase / trans-2-decenoyl-[acyl-carrier protein] isomerase: fabA; 3-hydroxyacyl-[acyl-carrier-protein] dehydratase: fabZ, J2J98_12405.
Step 12: trans-Oct-2-enoyl-[acp] <=> Octanoyl-[acp]. Octanoyl-[acp] + NAD+ <=> trans-Oct-2-enoyl-[acp] + NADH + H+ (R04958, EC 1.3.1.9). Catalysed by enoyl-[acyl-carrier protein] reductase I: fabI. Alternatively: Octanoyl-[acp] + NADP+ <=> trans-Oct-2-enoyl-[acp] + NADPH + H+ (R04959, EC 1.3.1.10). Catalysed by enoyl-[acyl-carrier protein] reductase I: fabI.
Step 13: Octanoyl-[acp] + Malonyl-[acyl-carrier protein] <=> 3-Oxodecanoyl-[acp]. Octanoyl-[acp] + Malonyl-[acyl-carrier protein] <=> 3-Oxodecanoyl-[acp] + CO2 + Acyl-carrier protein (R04960, EC 2.3.1.179, 2.3.1.41). Catalysed by 3-oxoacyl-[acyl-carrier-protein] synthase I: fabB; 3-oxoacyl-[acyl-carrier-protein] synthase II: fabF, J2J98_12395, J2J98_12400.
Step 14: 3-Oxodecanoyl-[acp] <=> (3R)-3-Hydroxydecanoyl-[acyl-carrier protein]. (3R)-3-Hydroxydecanoyl-[acyl-carrier protein] + NADP+ <=> 3-Oxodecanoyl-[acp] + NADPH (R04534, EC 1.1.1.100). Catalysed by 3-oxoacyl-[acyl-carrier protein] reductase: J2J98_05195, J2J98_06530, fabG, J2J98_16010, J2J98_17860, J2J98_19660, J2J98_21415, J2J98_24765, J2J98_29775, J2J98_29780.
Step 15: (3R)-3-Hydroxydecanoyl-[acyl-carrier protein] <=> trans-Dec-2-enoyl-[acp]. (3R)-3-Hydroxydecanoyl-[acyl-carrier protein] <=> trans-Dec-2-enoyl-[acp] + H2O (R04535, EC 4.2.1.59). Catalysed by 3-hydroxyacyl-[acyl-carrier protein] dehydratase / trans-2-decenoyl-[acyl-carrier protein] isomerase: fabA; 3-hydroxyacyl-[acyl-carrier-protein] dehydratase: fabZ, J2J98_12405.
Step 16: trans-Dec-2-enoyl-[acp] <=> Decanoyl-[acp]. Decanoyl-[acp] + NAD+ <=> trans-Dec-2-enoyl-[acp] + NADH + H+ (R04961, EC 1.3.1.9). Catalysed by enoyl-[acyl-carrier protein] reductase I: fabI. Alternatively: Decanoyl-[acp] + NADP+ <=> trans-Dec-2-enoyl-[acp] + NADPH + H+ (R04962, EC 1.3.1.10). Catalysed by enoyl-[acyl-carrier protein] reductase I: fabI.
Step 17: Decanoyl-[acp] + Malonyl-[acyl-carrier protein] <=> 3-Oxododecanoyl-[acp]. Decanoyl-[acp] + Malonyl-[acyl-carrier protein] <=> 3-Oxododecanoyl-[acp] + CO2 + Acyl-carrier protein (R04963, EC 2.3.1.179, 2.3.1.41). Catalysed by 3-oxoacyl-[acyl-carrier-protein] synthase I: fabB; 3-oxoacyl-[acyl-carrier-protein] synthase II: fabF, J2J98_12395, J2J98_12400.
Step 18: 3-Oxododecanoyl-[acp] <=> (3R)-3-Hydroxydodecanoyl-[acyl-carrier protein]. (3R)-3-Hydroxydodecanoyl-[acyl-carrier protein] + NADP+ <=> 3-Oxododecanoyl-[acp] + NADPH + H+ (R04964, EC 1.1.1.100). Catalysed by 3-oxoacyl-[acyl-carrier protein] reductase: J2J98_05195, J2J98_06530, fabG, J2J98_16010, J2J98_17860, J2J98_19660, J2J98_21415, J2J98_24765, J2J98_29775, J2J98_29780.
Step 19: (3R)-3-Hydroxydodecanoyl-[acyl-carrier protein] <=> trans-Dodec-2-enoyl-[acp]. (3R)-3-Hydroxydodecanoyl-[acyl-carrier protein] <=> trans-Dodec-2-enoyl-[acp] + H2O (R04965, EC 4.2.1.59). Catalysed by 3-hydroxyacyl-[acyl-carrier protein] dehydratase / trans-2-decenoyl-[acyl-carrier protein] isomerase: fabA; 3-hydroxyacyl-[acyl-carrier-protein] dehydratase: fabZ, J2J98_12405.
Step 20: trans-Dodec-2-enoyl-[acp] <=> Dodecanoyl-[acyl-carrier protein]. Dodecanoyl-[acyl-carrier protein] + NAD+ <=> trans-Dodec-2-enoyl-[acp] + NADH + H+ (R04724, EC 1.3.1.9). Catalysed by enoyl-[acyl-carrier protein] reductase I: fabI. Alternatively: Dodecanoyl-[acyl-carrier protein] + NADP+ <=> trans-Dodec-2-enoyl-[acp] + NADPH + H+ (R04725, EC 1.3.1.10). Catalysed by enoyl-[acyl-carrier protein] reductase I: fabI.
Step 21: Dodecanoyl-[acyl-carrier protein] + Malonyl-[acyl-carrier protein] <=> 3-Oxotetradecanoyl-[acp]. Dodecanoyl-[acyl-carrier protein] + Malonyl-[acyl-carrier protein] <=> 3-Oxotetradecanoyl-[acp] + CO2 + Acyl-carrier protein (R04726, EC 2.3.1.179, 2.3.1.41). Catalysed by 3-oxoacyl-[acyl-carrier-protein] synthase I: fabB; 3-oxoacyl-[acyl-carrier-protein] synthase II: fabF, J2J98_12395, J2J98_12400.
Step 22: 3-Oxotetradecanoyl-[acp] <=> (3R)-3-Hydroxytetradecanoyl-[acyl-carrier protein]. (3R)-3-Hydroxytetradecanoyl-[acyl-carrier protein] + NADP+ <=> 3-Oxotetradecanoyl-[acp] + NADPH + H+ (R04566, EC 1.1.1.100). Catalysed by 3-oxoacyl-[acyl-carrier protein] reductase: J2J98_05195, J2J98_06530, fabG, J2J98_16010, J2J98_17860, J2J98_19660, J2J98_21415, J2J98_24765, J2J98_29775, J2J98_29780.
Step 23: (3R)-3-Hydroxytetradecanoyl-[acyl-carrier protein] <=> trans-Tetradec-2-enoyl-[acp]. (3R)-3-Hydroxytetradecanoyl-[acyl-carrier protein] <=> trans-Tetradec-2-enoyl-[acp] + H2O (R04568, EC 4.2.1.59). Catalysed by 3-hydroxyacyl-[acyl-carrier protein] dehydratase / trans-2-decenoyl-[acyl-carrier protein] isomerase: fabA; 3-hydroxyacyl-[acyl-carrier-protein] dehydratase: fabZ, J2J98_12405.
Step 24: trans-Tetradec-2-enoyl-[acp] <=> Tetradecanoyl-[acp]. Tetradecanoyl-[acp] + NAD+ <=> trans-Tetradec-2-enoyl-[acp] + NADH + H+ (R04966, EC 1.3.1.9). Catalysed by enoyl-[acyl-carrier protein] reductase I: fabI. Alternatively: Tetradecanoyl-[acp] + NADP+ <=> trans-Tetradec-2-enoyl-[acp] + NADPH + H+ (R04967, EC 1.3.1.10). Catalysed by enoyl-[acyl-carrier protein] reductase I: fabI.
Step 25: Tetradecanoyl-[acp] + Malonyl-[acyl-carrier protein] <=> 3-Oxohexadecanoyl-[acp]. Tetradecanoyl-[acp] + Malonyl-[acyl-carrier protein] <=> 3-Oxohexadecanoyl-[acp] + CO2 + Acyl-carrier protein (R04968, EC 2.3.1.179, 2.3.1.41). Catalysed by 3-oxoacyl-[acyl-carrier-protein] synthase I: fabB; 3-oxoacyl-[acyl-carrier-protein] synthase II: fabF, J2J98_12395, J2J98_12400.
Step 26: 3-Oxohexadecanoyl-[acp] <=> (3R)-3-Hydroxypalmitoyl-[acyl-carrier protein]. (3R)-3-Hydroxypalmitoyl-[acyl-carrier protein] + NADP+ <=> 3-Oxohexadecanoyl-[acp] + NADPH + H+ (R04543, EC 1.1.1.100). Catalysed by 3-oxoacyl-[acyl-carrier protein] reductase: J2J98_05195, J2J98_06530, fabG, J2J98_16010, J2J98_17860, J2J98_19660, J2J98_21415, J2J98_24765, J2J98_29775, J2J98_29780.
Step 27: (3R)-3-Hydroxypalmitoyl-[acyl-carrier protein] <=> trans-Hexadec-2-enoyl-[acp]. (3R)-3-Hydroxypalmitoyl-[acyl-carrier protein] <=> trans-Hexadec-2-enoyl-[acp] + H2O (R04544, EC 4.2.1.59). Catalysed by 3-hydroxyacyl-[acyl-carrier protein] dehydratase / trans-2-decenoyl-[acyl-carrier protein] isomerase: fabA; 3-hydroxyacyl-[acyl-carrier-protein] dehydratase: fabZ, J2J98_12405.
Step 28: trans-Hexadec-2-enoyl-[acp] <=> Hexadecanoyl-[acp]. Hexadecanoyl-[acp] + NAD+ <=> trans-Hexadec-2-enoyl-[acp] + NADH + H+ (R04969, EC 1.3.1.9). Catalysed by enoyl-[acyl-carrier protein] reductase I: fabI. Alternatively: Hexadecanoyl-[acp] + NADP+ <=> trans-Hexadec-2-enoyl-[acp] + NADPH + H+ (R04970, EC 1.3.1.10). Catalysed by enoyl-[acyl-carrier protein] reductase I: fabI.

## beta-Oxidation (module M00087, complete in this genome)
Step 1: Palmitoyl-CoA <=> trans-Hexadec-2-enoyl-CoA. Palmitoyl-CoA + FAD <=> trans-Hexadec-2-enoyl-CoA + FADH2 (R01279, EC 1.3.8.7). Catalysed by acyl-CoA dehydrogenase: J2J98_20565, J2J98_28800.
Step 2: trans-Hexadec-2-enoyl-CoA <=> (S)-3-Hydroxyhexadecanoyl-CoA. (S)-3-Hydroxyhexadecanoyl-CoA <=> trans-Hexadec-2-enoyl-CoA + H2O (R04738, EC 4.2.1.17). Catalysed by enoyl-CoA hydratase: J2J98_01755; 3-hydroxyacyl-CoA dehydrogenase / enoyl-CoA hydratase / 3-hydroxybutyryl-CoA epimerase: J2J98_02715.
Step 3: (S)-3-Hydroxyhexadecanoyl-CoA <=> 3-Oxopalmitoyl-CoA. (S)-3-Hydroxyhexadecanoyl-CoA + NAD+ <=> 3-Oxopalmitoyl-CoA + NADH + H+ (R04737, EC 1.1.1.35). Catalysed by 3-hydroxyacyl-CoA dehydrogenase / enoyl-CoA hydratase / 3-hydroxybutyryl-CoA epimerase: J2J98_02715.
Step 4: 3-Oxopalmitoyl-CoA <=> Tetradecanoyl-CoA + Acetyl-CoA. Reaction R03991.
Step 5: Tetradecanoyl-CoA <=> trans-Tetradec-2-enoyl-CoA. Tetradecanoyl-CoA + FAD <=> trans-Tetradec-2-enoyl-CoA + FADH2 (R03990, EC 1.3.8.7). Catalysed by acyl-CoA dehydrogenase: J2J98_20565, J2J98_28800.
Step 6: trans-Tetradec-2-enoyl-CoA <=> (S)-3-Hydroxytetradecanoyl-CoA. (S)-3-Hydroxytetradecanoyl-CoA <=> trans-Tetradec-2-enoyl-CoA + H2O (R04740, EC 4.2.1.17). Catalysed by enoyl-CoA hydratase: J2J98_01755; 3-hydroxyacyl-CoA dehydrogenase / enoyl-CoA hydratase / 3-hydroxybutyryl-CoA epimerase: J2J98_02715.
Step 7: (S)-3-Hydroxytetradecanoyl-CoA <=> 3-Oxotetradecanoyl-CoA. (S)-3-Hydroxytetradecanoyl-CoA + NAD+ <=> 3-Oxotetradecanoyl-CoA + NADH (R04739, EC 1.1.1.35). Catalysed by 3-hydroxyacyl-CoA dehydrogenase / enoyl-CoA hydratase / 3-hydroxybutyryl-CoA epimerase: J2J98_02715.
Step 8: 3-Oxotetradecanoyl-CoA <=> Lauroyl-CoA + Acetyl-CoA. Reaction R03858.
Step 9: Lauroyl-CoA <=> 2-trans-Dodecenoyl-CoA. Lauroyl-CoA + FAD <=> 2-trans-Dodecenoyl-CoA + FADH2 (R03857, EC 1.3.8.7). Catalysed by acyl-CoA dehydrogenase: J2J98_20565, J2J98_28800.
Step 10: 2-trans-Dodecenoyl-CoA <=> (S)-3-Hydroxydodecanoyl-CoA. (S)-3-Hydroxydodecanoyl-CoA <=> 2-trans-Dodecenoyl-CoA + H2O (R04170, EC 4.2.1.17). Catalysed by enoyl-CoA hydratase: J2J98_01755; 3-hydroxyacyl-CoA dehydrogenase / enoyl-CoA hydratase / 3-hydroxybutyryl-CoA epimerase: J2J98_02715.
Step 11: (S)-3-Hydroxydodecanoyl-CoA <=> 3-Oxododecanoyl-CoA. (S)-3-Hydroxydodecanoyl-CoA + NAD+ <=> 3-Oxododecanoyl-CoA + NADH + H+ (R04741, EC 1.1.1.35). Catalysed by 3-hydroxyacyl-CoA dehydrogenase / enoyl-CoA hydratase / 3-hydroxybutyryl-CoA epimerase: J2J98_02715.
Step 12: 3-Oxododecanoyl-CoA <=> Decanoyl-CoA + Acetyl-CoA. Reaction R04742.
Step 13: Decanoyl-CoA <=> trans-Dec-2-enoyl-CoA. Decanoyl-CoA + FAD <=> trans-Dec-2-enoyl-CoA + FADH2 (R04754, EC 1.3.8.7). Catalysed by acyl-CoA dehydrogenase: J2J98_20565, J2J98_28800.
Step 14: trans-Dec-2-enoyl-CoA <=> (S)-Hydroxydecanoyl-CoA. (S)-Hydroxydecanoyl-CoA <=> trans-Dec-2-enoyl-CoA + H2O (R04744, EC 4.2.1.17). Catalysed by enoyl-CoA hydratase: J2J98_01755; 3-hydroxyacyl-CoA dehydrogenase / enoyl-CoA hydratase / 3-hydroxybutyryl-CoA epimerase: J2J98_02715.
Step 15: (S)-Hydroxydecanoyl-CoA <=> 3-Oxodecanoyl-CoA. Reaction R04743.
Step 16: 3-Oxodecanoyl-CoA <=> Octanoyl-CoA + Acetyl-CoA. Reaction R03778.
Step 17: Octanoyl-CoA <=> trans-Oct-2-enoyl-CoA. Octanoyl-CoA + FAD <=> trans-Oct-2-enoyl-CoA + FADH2 (R03777, EC 1.3.8.7). Catalysed by acyl-CoA dehydrogenase: J2J98_20565, J2J98_28800.
Step 18: trans-Oct-2-enoyl-CoA <=> (S)-3-Hydroxyoctanoyl-CoA. (S)-3-Hydroxyoctanoyl-CoA <=> trans-Oct-2-enoyl-CoA + H2O (R04746, EC 4.2.1.17). Catalysed by enoyl-CoA hydratase: J2J98_01755; 3-hydroxyacyl-CoA dehydrogenase / enoyl-CoA hydratase / 3-hydroxybutyryl-CoA epimerase: J2J98_02715.
Step 19: (S)-3-Hydroxyoctanoyl-CoA <=> 3-Oxooctanoyl-CoA. (S)-3-Hydroxyoctanoyl-CoA + NAD+ <=> 3-Oxooctanoyl-CoA + NADH + H+ (R04745, EC 1.1.1.35). Catalysed by 3-hydroxyacyl-CoA dehydrogenase / enoyl-CoA hydratase / 3-hydroxybutyryl-CoA epimerase: J2J98_02715.
Step 20: 3-Oxooctanoyl-CoA <=> Hexanoyl-CoA + Acetyl-CoA. Reaction R04747.
Step 21: Hexanoyl-CoA <=> trans-Hex-2-enoyl-CoA. Hexanoyl-CoA + FAD <=> trans-Hex-2-enoyl-CoA + FADH2 (R04751, EC 1.3.8.1, 1.3.8.7). Catalysed by butyryl-CoA dehydrogenase: J2J98_28085; acyl-CoA dehydrogenase: J2J98_20565, J2J98_28800.
Step 22: trans-Hex-2-enoyl-CoA <=> (S)-Hydroxyhexanoyl-CoA. (S)-Hydroxyhexanoyl-CoA <=> trans-Hex-2-enoyl-CoA + H2O (R04749, EC 4.2.1.17). Catalysed by enoyl-CoA hydratase: J2J98_01755; 3-hydroxyacyl-CoA dehydrogenase / enoyl-CoA hydratase / 3-hydroxybutyryl-CoA epimerase: J2J98_02715.
Step 23: (S)-Hydroxyhexanoyl-CoA <=> 3-Oxohexanoyl-CoA. (S)-Hydroxyhexanoyl-CoA + NAD+ <=> 3-Oxohexanoyl-CoA + NADH + H+ (R04748, EC 1.1.1.35). Catalysed by 3-hydroxyacyl-CoA dehydrogenase / enoyl-CoA hydratase / 3-hydroxybutyryl-CoA epimerase: J2J98_02715.
Step 24: 3-Oxohexanoyl-CoA <=> Butanoyl-CoA + Acetyl-CoA. Acetyl-CoA + Butanoyl-CoA <=> CoA + 3-Oxohexanoyl-CoA (R01177, EC 2.3.1.9). Catalysed by acetyl-CoA C-acetyltransferase: J2J98_02710, J2J98_20435, J2J98_22160, J2J98_26370, J2J98_28080.
Step 25: Butanoyl-CoA <=> Crotonoyl-CoA. Butanoyl-CoA + FAD <=> FADH2 + Crotonoyl-CoA (R01175, EC 1.3.8.1, 1.3.8.7). Catalysed by butyryl-CoA dehydrogenase: J2J98_28085; acyl-CoA dehydrogenase: J2J98_20565, J2J98_28800.
Step 26: Crotonoyl-CoA <=> (S)-3-Hydroxybutanoyl-CoA. (S)-3-Hydroxybutanoyl-CoA <=> Crotonoyl-CoA + H2O (R03026, EC 4.2.1.150, 4.2.1.17). Catalysed by enoyl-CoA hydratase: J2J98_01755; short-chain-enoyl-CoA hydratase: J2J98_08565; 3-hydroxyacyl-CoA dehydrogenase / enoyl-CoA hydratase / 3-hydroxybutyryl-CoA epimerase: J2J98_02715.
Step 27: (S)-3-Hydroxybutanoyl-CoA <=> Acetoacetyl-CoA. (S)-3-Hydroxybutanoyl-CoA + NAD+ <=> Acetoacetyl-CoA + NADH + H+ (R01975, EC 1.1.1.35). Catalysed by 3-hydroxyacyl-CoA dehydrogenase / enoyl-CoA hydratase / 3-hydroxybutyryl-CoA epimerase: J2J98_02715.
Step 28: Acetoacetyl-CoA <=> Acetyl-CoA. 2 Acetyl-CoA <=> CoA + Acetoacetyl-CoA (R00238, EC 2.3.1.9). Catalysed by acetyl-CoA C-acetyltransferase: J2J98_02710, J2J98_20435, J2J98_22160, J2J98_26370, J2J98_28080.

## Citrate cycle (TCA cycle, Krebs cycle) (module M00009, complete in this genome)
Step 1: Acetyl-CoA + Oxaloacetate <=> Citrate. Citrate + CoA <=> Acetyl-CoA + H2O + Oxaloacetate (R00351, EC 2.3.3.1). Catalysed by citrate synthase: gltA (J2J98_09970), J2J98_10895, J2J98_10900.
Step 2: Citrate <=> Isocitrate. Citrate <=> cis-Aconitate + H2O (R01325, EC 4.2.1.3). Catalysed by aconitate hydratase: acnA (J2J98_20065). Then: Isocitrate <=> cis-Aconitate + H2O (R01900, EC 4.2.1.3). Catalysed by aconitate hydratase: acnA. Alternatively: Citrate <=> Isocitrate (R01324, EC 4.2.1.3). Catalysed by aconitate hydratase: acnA.
Step 3: Isocitrate <=> 2-Oxoglutarate. Isocitrate + NADP+ <=> Oxalosuccinate + NADPH + H+ (R01899, EC 1.1.1.42). Catalysed by isocitrate dehydrogenase: J2J98_11620, J2J98_27000. Then: Oxalosuccinate <=> 2-Oxoglutarate + CO2 (R00268, EC 1.1.1.42). Catalysed by isocitrate dehydrogenase: J2J98_11620, J2J98_27000. Alternatively: Isocitrate + NADP+ <=> 2-Oxoglutarate + CO2 + NADPH + H+ (R00267, EC 1.1.1.42). Catalysed by isocitrate dehydrogenase: J2J98_11620, J2J98_27000.
Step 4: 2-Oxoglutarate + Enzyme N6-(lipoyl)lysine => [Dihydrolipoyllysine-residue succinyltransferase] S-succinyldihydrolipoyllysine. 2-Oxoglutarate + Thiamin diphosphate <=> 3-Carboxy-1-hydroxypropyl-ThPP + CO2 (R00621, EC 1.2.4.2). Catalysed by 2-oxoglutarate dehydrogenase E1 component: J2J98_19795. Then: 3-Carboxy-1-hydroxypropyl-ThPP + Enzyme N6-(lipoyl)lysine <=> [Dihydrolipoyllysine-residue succinyltransferase] S-succinyldihydrolipoyllysine + Thiamin diphosphate (R03316, EC 1.2.4.2). Catalysed by 2-oxoglutarate dehydrogenase E1 component: J2J98_19795. Alternatively: 2-Oxoglutarate + Enzyme N6-(lipoyl)lysine <=> [Dihydrolipoyllysine-residue succinyltransferase] S-succinyldihydrolipoyllysine + CO2 (R01700, EC 1.2.4.2). Catalysed by 2-oxoglutarate dehydrogenase E1 component: J2J98_19795.
Step 5: [Dihydrolipoyllysine-residue succinyltransferase] S-succinyldihydrolipoyllysine => Succinyl-CoA + Enzyme N6-(dihydrolipoyl)lysine. Succinyl-CoA + Enzyme N6-(dihydrolipoyl)lysine <=> CoA + [Dihydrolipoyllysine-residue succinyltransferase] S-succinyldihydrolipoyllysine (R02570, EC 2.3.1.61). Catalysed by 2-oxoglutarate dehydrogenase E2 component (dihydrolipoamide succinyltransferase): odhB (J2J98_19785).
Step 6: Enzyme N6-(dihydrolipoyl)lysine <=> Enzyme N6-(lipoyl)lysine. Enzyme N6-(dihydrolipoyl)lysine + NAD+ <=> Enzyme N6-(lipoyl)lysine + NADH + H+ (R07618, EC 1.8.1.4). Catalysed by dihydrolipoyl dehydrogenase: lpdA (J2J98_10030), J2J98_19765, lpdA (J2J98_28105).
Step 7: Succinyl-CoA <=> Succinate. ATP + Succinate + CoA <=> ADP + Orthophosphate + Succinyl-CoA (R00405, EC 6.2.1.5). Catalysed by succinyl-CoA synthetase alpha subunit: sucD (J2J98_19800); succinyl-CoA synthetase beta subunit: sucC (J2J98_19805). Alternatively: Succinyl-CoA + Acetate <=> Acetyl-CoA + Succinate (R10343, EC 2.8.3.18). Catalysed by succinyl-CoA:acetate CoA-transferase: J2J98_02885.
Step 8: Succinate <=> Fumarate. Quinone + Succinate <=> Hydroquinone + Fumarate (R02164, EC 1.3.5.1). Catalysed by succinate dehydrogenase flavoprotein subunit: J2J98_19830; succinate dehydrogenase iron-sulfur subunit: J2J98_19825; succinate dehydrogenase cytochrome b subunit: sdhC (J2J98_19840); succinate dehydrogenase membrane anchor subunit: sdhD (J2J98_19835).
Step 9: Fumarate <=> (S)-Malate. (S)-Malate <=> Fumarate + H2O (R01082, EC 4.2.1.2). Catalysed by fumarate hydratase, class I: J2J98_11955; fumarate hydratase, class II: fumC (J2J98_11940).
Step 10: (S)-Malate <=> Oxaloacetate. (S)-Malate + NAD+ <=> Oxaloacetate + NADH + H+ (R00342, EC 1.1.1.37). Catalysed by malate dehydrogenase: mdh (J2J98_19810).

## Tetrahydrofolate biosynthesis, GTP => THF (module M00126, complete in this genome)
Step 1: GTP <=> Formamidopyrimidine nucleoside triphosphate. GTP + H2O <=> Formamidopyrimidine nucleoside triphosphate (R00428, EC 3.5.4.16). Catalysed by GTP cyclohydrolase IA: folE (J2J98_10995).
Step 2: Formamidopyrimidine nucleoside triphosphate <=> 2,5-Diaminopyrimidine nucleoside triphosphate. Formamidopyrimidine nucleoside triphosphate + H2O <=> 2,5-Diaminopyrimidine nucleoside triphosphate + Formate (R05046, EC 3.5.4.16). Catalysed by GTP cyclohydrolase IA: folE.
Step 3: 2,5-Diaminopyrimidine nucleoside triphosphate <=> 2,5-Diamino-6-(5'-triphosphoryl-3',4'-trihydroxy-2'-oxopentyl)-amino-4-oxopyrimidine (R05048, EC 3.5.4.16). Catalysed by GTP cyclohydrolase IA: folE.
Step 4: 2,5-Diamino-6-(5'-triphosphoryl-3',4'-trihydroxy-2'-oxopentyl)-amino-4-oxopyrimidine <=> 7,8-Dihydroneopterin 3'-triphosphate. 7,8-Dihydroneopterin 3'-triphosphate + H2O <=> 2,5-Diamino-6-(5'-triphosphoryl-3',4'-trihydroxy-2'-oxopentyl)-amino-4-oxopyrimidine (R04639, EC 3.5.4.16). Catalysed by GTP cyclohydrolase IA: folE.
Step 5: 7,8-Dihydroneopterin 3'-triphosphate <=> Dihydroneopterin phosphate. 7,8-Dihydroneopterin 3'-triphosphate + H2O <=> Dihydroneopterin phosphate + Diphosphate (R04638, EC 3.6.1.67). Catalysed by dihydroneopterin triphosphate diphosphatase: J2J98_19960.
Step 6: Dihydroneopterin phosphate <=> 7,8-Dihydroneopterin. Reaction R04621.
Step 7: 7,8-Dihydroneopterin <=> 6-(Hydroxymethyl)-7,8-dihydropterin. 7,8-Dihydroneopterin <=> Glycolaldehyde + 6-(Hydroxymethyl)-7,8-dihydropterin (R03504, EC 4.1.2.25). Catalysed by 7,8-dihydroneopterin aldolase/epimerase/oxygenase: folB (J2J98_11705).
Step 8: 6-(Hydroxymethyl)-7,8-dihydropterin <=> 6-Hydroxymethyl-7,8-dihydropterin diphosphate. ATP + 6-(Hydroxymethyl)-7,8-dihydropterin <=> AMP + 6-Hydroxymethyl-7,8-dihydropterin diphosphate (R03503, EC 2.7.6.3). Catalysed by 2-amino-4-hydroxy-6-hydroxymethyldihydropteridine diphosphokinase: folK (J2J98_11700).
Step 9: From the product of step 7: 6-(Hydroxymethyl)-7,8-dihydropterin <=> Dihydropteroate. 6-(Hydroxymethyl)-7,8-dihydropterin + 4-Aminobenzoate <=> Dihydropteroate + H2O (R03066, EC 2.5.1.15). Catalysed by dihydropteroate synthase: folP (J2J98_11710).
Step 10: From the product of step 8: 6-Hydroxymethyl-7,8-dihydropterin diphosphate <=> Dihydropteroate. 6-Hydroxymethyl-7,8-dihydropterin diphosphate + 4-Aminobenzoate <=> Diphosphate + Dihydropteroate (R03067, EC 2.5.1.15). Catalysed by dihydropteroate synthase: folP.
Step 11: Dihydropteroate <=> Dihydrofolate. ATP + Dihydropteroate + L-Glutamate <=> ADP + Orthophosphate + Dihydrofolate (R02237, EC 6.3.2.12, 6.3.2.17). Catalysed by dihydrofolate synthase / folylpolyglutamate synthase: J2J98_00120.
Step 12: Dihydrofolate <=> Tetrahydrofolate. Tetrahydrofolate + NAD+ <=> Dihydrofolate + NADH + H+ (R00936, EC 1.5.1.3). Catalysed by dihydrofolate reductase: J2J98_14100. Alternatively: Tetrahydrofolate + NADP+ <=> Dihydrofolate + NADPH + H+ (R00939, EC 1.5.1.3). Catalysed by dihydrofolate reductase: J2J98_14100.

## Pentose phosphate pathway (Pentose phosphate cycle) (module M00004, complete in this genome)
Step 1: beta-D-Glucose 6-phosphate <=> D-Glucono-1,5-lactone 6-phosphate. beta-D-Glucose 6-phosphate + NADP+ <=> D-Glucono-1,5-lactone 6-phosphate + NADPH + H+ (R02736, EC 1.1.1.363, 1.1.1.49). Catalysed by glucose-6-phosphate 1-dehydrogenase: zwf (J2J98_03515), J2J98_05860. Alternatively: beta-D-Glucose 6-phosphate + NAD+ <=> D-Glucono-1,5-lactone 6-phosphate + NADH + H+ (R10907, EC 1.1.1.363). Catalysed by glucose-6-phosphate 1-dehydrogenase: zwf, J2J98_05860.
Step 2: D-Glucono-1,5-lactone 6-phosphate <=> 6-Phospho-D-gluconate. D-Glucono-1,5-lactone 6-phosphate + H2O <=> 6-Phospho-D-gluconate (R02035, EC 3.1.1.31). Catalysed by 6-phosphogluconolactonase: pgl (J2J98_03510).
Step 3: 6-Phospho-D-gluconate <=> D-Ribulose 5-phosphate. 6-Phospho-D-gluconate + NADP+ <=> D-Ribulose 5-phosphate + CO2 + NADPH + H+ (R01528, EC 1.1.1.44). Catalysed by 6-phosphogluconate dehydrogenase: gndA (J2J98_12360), gnd (J2J98_17705). Alternatively: 6-Phospho-D-gluconate + NAD+ <=> D-Ribulose 5-phosphate + CO2 + NADH + H+ (R10221, EC 1.1.1.343). Catalysed by 6-phosphogluconate dehydrogenase: gndA, gnd.
Step 4: D-Ribulose 5-phosphate <=> D-Xylulose 5-phosphate (R01529, EC 5.1.3.1). Catalysed by ribulose-phosphate 3-epimerase: J2J98_11385.
Step 5: From the product of step 3: D-Ribulose 5-phosphate <=> D-Ribose 5-phosphate. D-Ribose 5-phosphate <=> D-Ribulose 5-phosphate (R01056, EC 5.3.1.6). Catalysed by ribose 5-phosphate isomerase A: rpiA (J2J98_11920).
Step 6: D-Ribose 5-phosphate + D-Xylulose 5-phosphate <=> Sedoheptulose 7-phosphate + D-Glyceraldehyde 3-phosphate. Sedoheptulose 7-phosphate + D-Glyceraldehyde 3-phosphate <=> D-Ribose 5-phosphate + D-Xylulose 5-phosphate (R01641, EC 2.2.1.1). Catalysed by transketolase: J2J98_11045, J2J98_11050, J2J98_12010, J2J98_12015, tkt (J2J98_17750).
Step 7: Sedoheptulose 7-phosphate + D-Glyceraldehyde 3-phosphate <=> D-Erythrose 4-phosphate + D-Fructose 6-phosphate (R08575, EC 2.2.1.2). Catalysed by transaldolase: tal (J2J98_18675).
Step 8: D-Erythrose 4-phosphate + D-Xylulose 5-phosphate <=> D-Fructose 6-phosphate + D-Glyceraldehyde 3-phosphate. D-Fructose 6-phosphate + D-Glyceraldehyde 3-phosphate <=> D-Erythrose 4-phosphate + D-Xylulose 5-phosphate (R01067, EC 2.2.1.1). Catalysed by transketolase: J2J98_11045, J2J98_11050, J2J98_12010, J2J98_12015, tkt.
Step 9: D-Fructose 6-phosphate <=> alpha-D-Glucose 6-phosphate. alpha-D-Glucose 6-phosphate <=> D-Fructose 6-phosphate (R13199, EC 5.3.1.9). Catalysed by glucose-6-phosphate isomerase: pgi (J2J98_02325).
Step 10: alpha-D-Glucose 6-phosphate <=> beta-D-Glucose 6-phosphate (R02739, EC 5.3.1.9). Catalysed by glucose-6-phosphate isomerase: pgi.

## Valine/isoleucine biosynthesis, pyruvate => valine / 2-oxobutanoate => isoleucine (module M00019, complete in this genome)
Step 1: Pyruvate <=> (S)-2-Acetolactate. (S)-2-Acetolactate + CO2 <=> 2 Pyruvate (R00226, EC 2.2.1.6). Catalysed by acetolactate synthase I/II/III large subunit: J2J98_14050, J2J98_14520, J2J98_23535; acetolactate synthase I/III small subunit: ilvN (J2J98_14045).
Step 2: (S)-2-Acetolactate <=> 3-Hydroxy-3-methyl-2-oxobutanoic acid (R05071, EC 1.1.1.86). Catalysed by ketol-acid reductoisomerase: ilvC (J2J98_13815).
Step 3: 3-Hydroxy-3-methyl-2-oxobutanoic acid => (R)-2,3-Dihydroxy-3-methylbutanoate. (R)-2,3-Dihydroxy-3-methylbutanoate + NADP+ <=> 3-Hydroxy-3-methyl-2-oxobutanoic acid + NADPH + H+ (R04440, EC 1.1.1.86). Catalysed by ketol-acid reductoisomerase: ilvC.
- Alternative to steps 2-3: (S)-2-Acetolactate => (R)-2,3-Dihydroxy-3-methylbutanoate. (R)-2,3-Dihydroxy-3-methylbutanoate + NADP+ <=> (S)-2-Acetolactate + NADPH + H+ (R04439, EC 1.1.1.86). Catalysed by ketol-acid reductoisomerase: ilvC.
Step 4: (R)-2,3-Dihydroxy-3-methylbutanoate <=> 3-Methyl-2-oxobutanoic acid. (R)-2,3-Dihydroxy-3-methylbutanoate <=> 3-Methyl-2-oxobutanoic acid + H2O (R04441, EC 4.2.1.9). Catalysed by dihydroxy-acid dehydratase: ilvD (J2J98_08485).
Step 5: 3-Methyl-2-oxobutanoic acid <=> L-Valine. L-Valine + 2-Oxoglutarate <=> 3-Methyl-2-oxobutanoic acid + L-Glutamate (R01214, EC 2.6.1.42). Catalysed by branched-chain amino acid aminotransferase: J2J98_05980, J2J98_15180.
Step 6: New starting compound: 2-Oxobutanoate <=> (S)-2-Aceto-2-hydroxybutanoate. Pyruvate + 2-Oxobutanoate <=> (S)-2-Aceto-2-hydroxybutanoate + CO2 (R08648, EC 2.2.1.6). Catalysed by acetolactate synthase I/II/III large subunit: J2J98_14050, J2J98_14520, J2J98_23535; acetolactate synthase I/III small subunit: ilvN.
Step 7: (S)-2-Aceto-2-hydroxybutanoate <=> (R)-3-Hydroxy-3-methyl-2-oxopentanoate (R05069, EC 1.1.1.86). Catalysed by ketol-acid reductoisomerase: ilvC.
Step 8: (R)-3-Hydroxy-3-methyl-2-oxopentanoate => (R)-2,3-Dihydroxy-3-methylpentanoate. (R)-2,3-Dihydroxy-3-methylpentanoate + NADP+ <=> (R)-3-Hydroxy-3-methyl-2-oxopentanoate + NADPH + H+ (R05068, EC 1.1.1.86). Catalysed by ketol-acid reductoisomerase: ilvC.
Step 9: (R)-2,3-Dihydroxy-3-methylpentanoate <=> (S)-3-Methyl-2-oxopentanoic acid. (R)-2,3-Dihydroxy-3-methylpentanoate <=> (S)-3-Methyl-2-oxopentanoic acid + H2O (R05070, EC 4.2.1.9). Catalysed by dihydroxy-acid dehydratase: ilvD.
Step 10: (S)-3-Methyl-2-oxopentanoic acid <=> L-Isoleucine. L-Isoleucine + 2-Oxoglutarate <=> (S)-3-Methyl-2-oxopentanoic acid + L-Glutamate (R02199, EC 2.6.1.42). Catalysed by branched-chain amino acid aminotransferase: J2J98_05980, J2J98_15180.

## De novo purine biosynthesis, PRPP + glutamine => IMP (module M00048, complete in this genome)
Step 1: 5-Phospho-alpha-D-ribose 1-diphosphate + L-Glutamine <=> 5-Phosphoribosylamine. 5-Phosphoribosylamine + Diphosphate + L-Glutamate <=> L-Glutamine + 5-Phospho-alpha-D-ribose 1-diphosphate + H2O (R01072, EC 2.4.2.14). Catalysed by amidophosphoribosyltransferase: J2J98_07145.
Step 2: 5-Phosphoribosylamine <=> 5'-Phosphoribosylglycinamide. ATP + 5-Phosphoribosylamine + Glycine <=> ADP + Orthophosphate + 5'-Phosphoribosylglycinamide (R04144, EC 6.3.4.13). Catalysed by phosphoribosylamine---glycine ligase: purD (J2J98_04350).
